28118.6 (emmamglass/PATHGENN): genome-scale metabolic model of Odoribacter splanchnicus
File 28118.6.sbml in the GitHub repository emmamglass/PATHGENN.

The model has 1056 reactions, 1140 metabolites and 909 genes. Metabolites by compartment: cytosol 1101, extracellular 39.
The model file names no subsystems; reactions are grouped by the subsystem or pathway that their identifiers have in BiGG, VMH, KEGG or MetaCyc, so a group may be only a fragment of its pathway.

Subsystems (reactions, genes):
- Reactions with no subsystem: 92, 131
- Purine metabolism: 69, 81
- Pyrimidine metabolism: 60, 64
- Exchange and demand reactions: 44, 0
- Fatty acid biosynthesis: 42, 20
- Transport: 34, 0
- Porphyrin and chlorophyll metabolism: 31, 40
- Glycine, serine and threonine metabolism: 26, 32
- Arginine and proline metabolism: 24, 22
- Glycolysis / Gluconeogenesis: 22, 40
- Ubiquinone and other terpenoid-quinone biosynthesis: 21, 21
- Cysteine and methionine metabolism: 21, 23
- Metabolism of xenobiotics by cytochrome P450: 20, 2
- Galactose metabolism: 19, 23
- Alanine, aspartate and glutamate metabolism: 19, 35
- Lipopolysaccharide biosynthesis: 19, 21
- Phenylalanine, tyrosine and tryptophan biosynthesis: 18, 23
- Glycerophospholipid metabolism: 18, 16
- Amino sugar and nucleotide sugar metabolism: 17, 31
- One carbon pool by folate: 17, 11
- Folate biosynthesis: 16, 16
- Valine, leucine and isoleucine biosynthesis: 16, 12
- Pantothenate and CoA biosynthesis: 15, 14
- Histidine metabolism: 14, 15
- Pentose phosphate pathway: 14, 18
- Lysine biosynthesis: 14, 19
- Nicotinate and nicotinamide metabolism: 12, 13
- Valine, leucine and isoleucine degradation: 12, 12
- Terpenoid backbone biosynthesis: 11, 9
- Starch and sucrose metabolism: 10, 17
- Riboflavin metabolism: 10, 9
- Pyruvate metabolism: 9, 15
- Fructose and mannose metabolism: 9, 17
- Phenylalanine metabolism: 9, 16
- Drug metabolism - other enzymes: 9, 10
- Vitamin B6 metabolism: 9, 7
- Thiamine metabolism: 8, 11
- Pentose and glucuronate interconversions: 8, 7
- Methane metabolism: 8, 13
- Butanoate metabolism: 8, 10
- Streptomycin biosynthesis: 7, 19
- Biotin metabolism: 7, 7
- Chlorocyclohexane and chlorobenzene degradation: 7, 5
- Fluorobenzoate degradation: 7, 4
- Propanoate metabolism: 7, 8
- Benzoate degradation: 7, 9
- Glycerolipid metabolism: 6, 10
- Fatty Acid Degradation: 6, 7
- Glyoxylate and dicarboxylate metabolism: 6, 17
- Peptidoglycan biosynthesis: 6, 8
- Lysine degradation: 6, 8
- Glucosinolate biosynthesis: 6, 2
- Xylene degradation: 6, 2
- Nitrogen metabolism: 5, 14
- Selenocompound metabolism: 5, 35
- Tryptophan metabolism: 5, 3
- Glutathione metabolism: 4, 13
- Drug metabolism - cytochrome P450: 4, 2
- Tyrosine metabolism: 4, 3
- Citrate cycle (TCA cycle): 4, 11
- Inositol phosphate metabolism: 4, 4
- Taurine and hypotaurine metabolism: 4, 3
- Sulfur metabolism: 4, 6
- D-Glutamine and D-glutamate metabolism: 4, 6
- D-Alanine metabolism: 3, 8
- Phosphonate and phosphinate metabolism: 3, 4
- beta-Alanine metabolism: 3, 4
- fatty acid beta-oxidation II (peroxisome): 3, 5
- Monoterpenoid biosynthesis: 3, 1
- Styrene degradation: 3, 3
- Aminobenzoate degradation: 3, 4
- Arachidonic acid metabolism: 2, 6
- Phenylpropanoid biosynthesis: 2, 4
- Toluene degradation: 2, 3
- Chloroalkane and chloroalkene degradation: 2, 3
- Naphthalene degradation: 2, 1
- Carbon fixation in photosynthetic organisms: 2, 5
- Polyketide sugar unit biosynthesis: 2, 5
- Limonene and pinene degradation: 2, 2
- Sphingolipid metabolism: 2, 6
- Butirosin and neomycin biosynthesis: 2, 5
- Ether lipid metabolism: 2, 1
- Cyanoamino acid metabolism: 2, 3
- Ascorbate and aldarate metabolism: 1, 2
- Retinol metabolism: 1, 1
- acetyl-CoA fermentation to butanoate II: 1, 2
- Biosynthesis of ansamycins: 1, 2
- Glycosphingolipid biosynthesis - ganglio series: 1, 5
- enterobacterial common antigen biosynthesis: 1, 3
- superpathway of (Kdo)2-lipid A biosynthesis: 1, 1
- N-Glycan biosynthesis: 1, 6
- lactose degradation II: 1, 5
- molybdenum cofactor biosynthesis: 1, 2
- Biosynthesis of unsaturated fatty acids: 1, 4
- pyruvate fermentation to acetate and lactate I: 1, 1
- superpathway of cytosolic glycolysis (plants), pyruvate dehydrogenase and TCA cycle: 1, 1
- Caprolactam degradation: 1, 1
- Kdo transfer to lipid IVA III (Chlamydia): 1, 2
- superpathway of seleno-compound metabolism: 1, 1
- S-methyl-5'-thioadenosine degradation III: 1, 1
- Lipoic acid metabolism: 1, 2
- nylon-6 oligomer degradation: 1, 1
- dTDP-3-acetamido-alpha-D-fucose biosynthesis: 1, 1
- Clavulanic acid biosynthesis: 1, 1
- cyanate degradation: 1, 1
- thiazole biosynthesis III (eukaryotes): 1, 0
- L-proline biosynthesis II (from arginine): 1, 0
- thiazole component of thiamine diphosphate biosynthesis IV: 1, 0
- iron reduction and absorption: 1, 0

Biomass reaction Biomass Reaction: 0.4 Protein biosynthesis + 0.15 RNA transcription + 0.05 DNA replication + 0.05 Lipid + 0.2 Cofactor Pool + 20 H2O + 20 ATP => Biomass + 20 ADP + 20 Phosphate